Pathway: Metabolic pathways - Bacteroides fragilis BOB25 (part 6 of 6)
KEGG pathway bfb01100
Organism: Bacteroides fragilis BOB25 (Prokaryotes > Bacteria > Bacteroidota > Bacteroides)
Projected from a reference pathway through KEGG orthologs, so not all of it need apply to this organism.

Further reactions
* (S)-4-Hydroxymandelonitrile <=> Dhurrin. Dhurrin + H2O <=> (S)-4-Hydroxymandelonitrile + beta-D-Glucose (R10035, EC 3.2.1.21). Catalysed by beta-glucosidase: VU15_00975, VU15_01260, VU15_03505, VU15_03545, VU15_03990, VU15_13020, VU15_17150, VU15_20240.
* 3-Dehydrosphinganine <=> Oxidized ceramide. 3-Dehydrosphinganine + Acyl-CoA <=> Oxidized ceramide + CoA (R13552, EC 2.3.1.-). Catalysed by bacterial ceramide synthase: VU15_21095.
* Galactosylceramide <=> GM4. Galactosylceramide + N-Acetylneuraminate <=> GM4 + H2O (R04018, EC 3.2.1.18). Catalysed by sialidase-1: VU15_07340, VU15_17645, VU15_19555.
* Galactosylceramide <=> Sulfatide. Sulfatide + H2O <=> Galactosylceramide + Sulfate (R04856, EC 3.1.6.1). Catalysed by arylsulfatase: VU15_21615.
* (GalNAc)2 (GlcA)1 (S)2 <=> DWA-2. G12336 + H2O <=> DWA-2 + N-Acetylgalactosamine 4-sulfate (R07825, EC 3.2.1.35). Catalysed by hyaluronoglucosaminidase: VU15_18105.
* Propanoate <=> Propanoyl-CoA. ATP + Propanoate + CoA <=> ADP + Orthophosphate + Propanoyl-CoA (R00920, EC 6.2.1.13). Catalysed by acetate---CoA ligase (ADP-forming): VU15_20850.
* Propanoate <=> Propanoyl-CoA. ATP + Propanoate + CoA <=> AMP + Diphosphate + Propanoyl-CoA (R00925, EC 6.2.1.1). Catalysed by acetyl-CoA synthetase: VU15_01820.
* Propanoate <=> Propanoyl phosphate. ATP + Propanoate <=> ADP + Propanoyl phosphate (R01353, EC 2.7.2.1). Catalysed by acetate kinase: VU15_01635.
* D-Tagatose 6-phosphate <=> D-Tagatose 1,6-bisphosphate. D-Tagatose 6-phosphate + ATP <=> D-Tagatose 1,6-bisphosphate + ADP (R03236, EC 2.7.1.11). Catalysed by 6-phosphofructokinase 1: VU15_16790; ATP-dependent phosphofructokinase / diphosphate-dependent phosphofructokinase: VU15_00425.
* D-Tagatose 6-phosphate <=> D-Tagatose 1,6-bisphosphate. CTP + D-Tagatose 6-phosphate <=> CDP + D-Tagatose 1,6-bisphosphate (R03237, EC 2.7.1.11). Catalysed by 6-phosphofructokinase 1: VU15_16790.
* D-Tagatose 6-phosphate <=> D-Tagatose 1,6-bisphosphate. UTP + D-Tagatose 6-phosphate <=> UDP + D-Tagatose 1,6-bisphosphate (R03238, EC 2.7.1.11). Catalysed by 6-phosphofructokinase 1: VU15_16790.
* D-Tagatose 6-phosphate <=> D-Tagatose 1,6-bisphosphate. ITP + D-Tagatose 6-phosphate <=> IDP + D-Tagatose 1,6-bisphosphate (R03239, EC 2.7.1.11). Catalysed by 6-phosphofructokinase 1: VU15_16790.
* myo-Inositol 4-phosphate <=> myo-Inositol. myo-Inositol 4-phosphate + H2O <=> myo-Inositol + Orthophosphate (R01186, EC 3.1.3.25). Catalysed by myo-inositol-1(or 4)-monophosphatase: VU15_20335.
* N-Carbamoylputrescine <=> Putrescine. N-Carbamoylputrescine + H2O <=> Putrescine + CO2 + Ammonia (R01152, EC 3.5.1.53). Catalysed by N-carbamoylputrescine amidase: VU15_10495.
* Putrescine <=> N-Acetylputrescine. Acetyl-CoA + Putrescine <=> CoA + N-Acetylputrescine (R01154, EC 2.3.1.57). Catalysed by diamine N-acetyltransferase: VU15_08905.
* Agmatine <=> N1-[(S)-3-amino-3-carboxypropyl]agmatine. N1-[(S)-3-amino-3-carboxypropyl]agmatine + NADP+ + H2O <=> Agmatine + L-Aspartate 4-semialdehyde + NADPH + H+ (R13291, EC 1.5.1.55). Catalysed by carboxyaminopropylagmatine dehydrogenase: VU15_05315.
* N1-[(S)-3-amino-3-carboxypropyl]agmatine <=> N1-(3-Aminopropyl)agmatine. N1-[(S)-3-amino-3-carboxypropyl]agmatine <=> N1-(3-Aminopropyl)agmatine + CO2 (R13284, EC 4.1.1.127). Catalysed by carboxyaminopropylagmatine decarboxylase: VU15_10990.
* Creatinine <=> Creatine. Creatinine + H2O <=> Creatine (R01884, EC 3.5.2.10). Catalysed by creatinine amidohydrolase: VU15_07705.
* 3'-Phosphoadenylyl sulfate <=> Adenylyl sulfate. 3'-Phosphoadenylyl sulfate + H2O <=> Adenylyl sulfate + Orthophosphate (R00508, EC 3.1.3.7). Catalysed by 3'(2'), 5'-bisphosphate nucleotidase: VU15_07040; bifunctional oligoribonuclease and PAP phosphatase NrnA: VU15_17440.
* Arabinan <=> L-Arabinose. Arabinan + H2O <=> Arabinan + L-Arabinose (R01762, EC 3.2.1.55). Catalysed by alpha-L-arabinofuranosidase: VU15_13015.
* Lactose <=> alpha-D-Glucose + D-Galactose. Lactose + H2O <=> alpha-D-Glucose + D-Galactose (R01678, EC 3.2.1.23). Catalysed by beta-galactosidase: VU15_00320, VU15_01205, VU15_03025, VU15_03950, VU15_07035, VU15_07385, VU15_13905, VU15_15075, VU15_21445.
* Raffinose <=> Sucrose. Raffinose + H2O <=> D-Galactose + Sucrose (R01103, EC 3.2.1.22). Catalysed by alpha-galactosidase: VU15_00770, VU15_01925, VU15_06225, VU15_20345.
* Melibiose <=> D-Glucose. Melibiose + H2O <=> D-Galactose + D-Glucose (R01101, EC 3.2.1.22). Catalysed by alpha-galactosidase: VU15_00770, VU15_01925, VU15_06225, VU15_20345.
* D-Gal alpha 1->6D-Gal alpha 1->6D-Glucose <=> D-Galactose. D-Gal alpha 1->6D-Gal alpha 1->6D-Glucose + H2O <=> D-Galactose + Melibiose (R05549, EC 3.2.1.22). Catalysed by alpha-galactosidase: VU15_00770, VU15_01925, VU15_06225, VU15_20345.
* Raffinose <=> Stachyose. Stachyose + H2O <=> Raffinose + D-Galactose (R03634, EC 3.2.1.22). Catalysed by alpha-galactosidase: VU15_00770, VU15_01925, VU15_06225, VU15_20345.
* sn-Glycerol 3-phosphate <=> Glycerone phosphate. sn-Glycerol 3-phosphate + NAD+ <=> Glycerone phosphate + NADH + H+ (R00842, EC 1.1.1.94). Catalysed by glycerol-3-phosphate dehydrogenase (NAD(P)+): VU15_17095.
* sn-Glycerol 3-phosphate <=> Glycerone phosphate. sn-Glycerol 3-phosphate + NADP+ <=> Glycerone phosphate + NADPH + H+ (R00844, EC 1.1.1.94). Catalysed by glycerol-3-phosphate dehydrogenase (NAD(P)+): VU15_17095.
* 1,2-Diacyl-sn-glycerol <=> Phosphatidate. ATP + 1,2-Diacyl-sn-glycerol <=> ADP + Phosphatidate (R02240, EC 2.7.1.107). Catalysed by diacylglycerol kinase (ATP): VU15_09390.
* 1,2-Diacyl-sn-glycerol <=> 1,2-Diacyl-3-alpha-D-glucosyl-sn-glycerol. UDP-glucose + 1,2-Diacyl-sn-glycerol <=> UDP + 1,2-Diacyl-3-alpha-D-glucosyl-sn-glycerol (R10850, EC 2.4.1.337). Catalysed by 1,2-diacylglycerol 3-alpha-glucosyltransferase: VU15_15235.
* N-Acetyl-D-glucosamine 6-phosphate <=> D-Glucosamine 6-phosphate. N-Acetyl-D-glucosamine 6-phosphate + H2O <=> D-Glucosamine 6-phosphate + Acetate (R02059, EC 3.5.1.25). Catalysed by N-acetylglucosamine-6-phosphate deacetylase: VU15_12310, VU15_13265.
* N-Acetyl-D-glucosamine 6-phosphate <=> N-Acetylmuramic acid 6-phosphate. (R)-Lactate + N-Acetyl-D-glucosamine 6-phosphate <=> N-Acetylmuramic acid 6-phosphate + H2O (R08555, EC 4.2.1.126). Catalysed by N-acetylmuramic acid 6-phosphate etherase: VU15_01385.
* Ethylene glycol <=> Glycolaldehyde. Ethylene glycol + NAD+ <=> Glycolaldehyde + NADH + H+ (R01781, EC 1.1.1.77). Catalysed by lactaldehyde reductase: VU15_00610.
* Taurocholate <=> Cholic acid. Taurocholate + H2O <=> Cholic acid + Taurine (R02797, EC 3.5.1.24). Catalysed by choloylglycine hydrolase: VU15_14395, VU15_18620.
* Glycocholate <=> Cholic acid. Glycocholate + H2O <=> Cholic acid + Glycine (R05835, EC 3.5.1.24). Catalysed by choloylglycine hydrolase: VU15_14395, VU15_18620.
* Lactosylceramide <=> Globotriaosylceramide. H2O + Globotriaosylceramide <=> D-Galactose + Lactosylceramide (R05961, EC 3.2.1.22). Catalysed by alpha-galactosidase: VU15_00770, VU15_01925, VU15_06225, VU15_20345.
* Globotriaosylceramide <=> Globoside. H2O + Globoside <=> N-Acetyl-D-galactosamine + Globotriaosylceramide (R05963, EC 3.2.1.52). Catalysed by hexosaminidase: VU15_01210, VU15_03045, VU15_04445, VU15_07365, VU15_07375, VU15_09255, VU15_13910, VU15_13925, VU15_17140, VU15_19595.
* GM3 <=> GM2. GM2 + H2O <=> GM3 + N-Acetyl-D-galactosamine (R06004, EC 3.2.1.52). Catalysed by hexosaminidase: VU15_01210, VU15_03045, VU15_04445, VU15_07365, VU15_07375, VU15_09255, VU15_13910, VU15_13925, VU15_17140, VU15_19595.
* 5-Dehydro-4-deoxy-D-glucuronate <=> (4S)-4,6-Dihydroxy-2,5-dioxohexanoate (R04383, EC 5.3.1.17). Catalysed by 4-deoxy-L-threo-5-hexosulose-uronate ketol-isomerase: VU15_21620.
* Cardiolipin <=> Phosphatidylglycerol. 2 Phosphatidylglycerol <=> Cardiolipin + Glycerol (R07390, EC 2.7.8.-). Catalysed by cardiolipin synthase A/B: VU15_03110, VU15_16710.
* D-Glucose 6-phosphate <=> D-Glucose. ATP + D-Glucose <=> ADP + D-Glucose 6-phosphate (R00299, EC 2.7.1.1, 2.7.1.2). Catalysed by hexokinase: VU15_10950; glucokinase: VU15_01980, VU15_07450.
* D-Glucose 6-phosphate <=> D-Fructose 6-phosphate (R00771, EC 5.3.1.9). Catalysed by glucose-6-phosphate isomerase: VU15_17100.
* Lactosylceramide <=> Glucosylceramide. Lactosylceramide + H2O <=> Glucosylceramide + D-Galactose (R03355, EC 3.2.1.23). Catalysed by beta-galactosidase: VU15_00320, VU15_01205, VU15_03025, VU15_03950, VU15_07035, VU15_07385, VU15_13905, VU15_15075, VU15_21445.
* Lactosylceramide sulfate <=> Gangliotriaosylceramide-II3 sulfate. Gangliotriaosylceramide-II3 sulfate + H2O <=> Lactosylceramide sulfate + N-Acetyl-D-galactosamine (R12963, EC 3.2.1.52). Catalysed by hexosaminidase: VU15_01210, VU15_03045, VU15_04445, VU15_07365, VU15_07375, VU15_09255, VU15_13910, VU15_13925, VU15_17140, VU15_19595.
* Cys-Gly <=> Glycine + L-Cysteine. Cys-Gly + H2O <=> L-Cysteine + Glycine (R00899, EC 3.4.11.2, 3.4.13.-). Catalysed by aminopeptidase N: VU15_02670; dipeptidase D: VU15_03275, VU15_13880.
* R-S-Cysteinylglycine <=> S-Substituted L-cysteine. R-S-Cysteinylglycine + H2O <=> S-Substituted L-cysteine + Glycine (R04951, EC 3.4.11.2, 3.4.13.-). Catalysed by aminopeptidase N: VU15_02670; dipeptidase D: VU15_03275, VU15_13880.
* Glutathione disulfide <=> Glutathione. Hydrogen peroxide + 2 Glutathione <=> Glutathione disulfide + 2 H2O (R00274, EC 1.11.1.9). Catalysed by glutathione peroxidase: VU15_17370.
* L-Fucose <=> L-Fuculose (R03163, EC 5.3.1.25, 5.3.1.3). Catalysed by L-fucose/D-arabinose isomerase: fucI (VU15_00605).
* 4-Hydroxy-2-oxoglutarate <=> Glyoxylate. 4-Hydroxy-2-oxoglutarate <=> Pyruvate + Glyoxylate (R00470, EC 4.1.3.42). Catalysed by 2-dehydro-3-deoxyphosphogluconate aldolase / (4S)-4-hydroxy-2-oxoglutarate aldolase: VU15_12120.
* L-Asparagine <=> L-Aspartate. ATP + L-Aspartate + Ammonia <=> AMP + Diphosphate + L-Asparagine (R00483, EC 6.3.1.1). Catalysed by aspartate--ammonia ligase: VU15_17120.
* L-Asparagine <=> L-Aspartate. L-Asparagine + H2O <=> L-Aspartate + Ammonia (R00485, EC 3.5.1.1). Catalysed by L-asparaginase: VU15_02205, VU15_11945, ansB (VU15_19455).
* L-Asparagine <=> L-Aspartate. ATP + L-Aspartate + L-Glutamine + H2O <=> AMP + Diphosphate + L-Asparagine + L-Glutamate (R00578, EC 6.3.5.4). Catalysed by asparagine synthase (glutamine-hydrolysing): asnB (VU15_11855).
* ITP <=> IMP. ITP + H2O <=> IMP + Diphosphate (R00720, EC 3.6.1.66). Catalysed by XTP/dITP diphosphohydrolase: VU15_21295.
* ITP <=> IDP. ATP + IDP <=> ADP + ITP (R00722, EC 2.7.4.6). Catalysed by nucleoside-diphosphate kinase: VU15_17765.
* Ethanol <=> Acetaldehyde. Ethanol + NADP+ <=> Acetaldehyde + NADPH + H+ (R00746, EC 1.1.1.2). Catalysed by alcohol dehydrogenase (NADP+): VU15_19960.
* Dolichyl phosphate D-mannose <=> GDP-mannose + Dolichyl phosphate. GDP-mannose + Dolichyl phosphate <=> GDP + Dolichyl phosphate D-mannose (R01009, EC 2.4.1.83). Catalysed by dolichol-phosphate mannosyltransferase: VU15_13320.
* Histamine <=> L-Histidine. L-Histidine <=> Histamine + CO2 (R01167, EC 4.1.1.22). Catalysed by histidine decarboxylase: VU15_06230.
* Butanoylphosphate <=> Butanoyl-CoA. Butanoyl-CoA + Orthophosphate <=> CoA + Butanoylphosphate (R01174, EC 2.3.1.19). Catalysed by phosphate butyryltransferase: VU15_20085.
* O-Acetyl-L-homoserine <=> L-Homocysteine. O-Acetyl-L-homoserine + Hydrogen sulfide <=> L-Homocysteine + Acetate (R01287, EC 2.5.1.49). Catalysed by O-acetylhomoserine (thiol)-lyase: VU15_04245, VU15_05845, VU15_15870.
* 2-Oxosuccinamate <=> Oxaloacetate. 2-Oxosuccinamate + H2O <=> Oxaloacetate + Ammonia (R00348, EC 3.5.1.3). Catalysed by omega-amidase: VU15_13260.
* Acyl-[acyl-carrier protein] <=> trans-2,3-Dehydroacyl-[acyl-carrier protein]. Acyl-[acyl-carrier protein] + NADP+ <=> trans-2,3-Dehydroacyl-[acyl-carrier protein] + NADPH + H+ (R01404, EC 1.3.1.10). Catalysed by enoyl-[acyl-carrier protein] reductase I: VU15_04160.
* D-Xylose <=> D-Xylulose (R01432, EC 5.3.1.5). Catalysed by xylose isomerase: VU15_09815.
* Cob(I)alamin <=> Cobamide coenzyme. ATP + Cob(I)alamin <=> Triphosphate + Cobamide coenzyme (R01492, EC 2.5.1.17). Catalysed by cob(I)alamin adenosyltransferase: VU15_10855, VU15_19710.
* Deoxycytidine <=> dCMP. dCMP + H2O <=> Deoxycytidine + Orthophosphate (R01664, EC 3.1.3.5, 3.1.3.-). Catalysed by 5'-nucleotidase: VU15_01995; 5'/3'-nucleotidase: VU15_03220; pyrimidine 5'-nucleotidase: VU15_02605.
* Butanoylphosphate <=> Butanoic acid. ATP + Butanoic acid <=> ADP + Butanoylphosphate (R01688, EC 2.7.2.7). Catalysed by butyrate kinase: VU15_20080.
* Pyridoxal <=> Pyridoxamine. Pyridoxamine + H2O + Oxygen <=> Pyridoxal + Ammonia + Hydrogen peroxide (R01710, EC 1.4.3.5). Catalysed by pyridoxamine 5'-phosphate oxidase: VU15_06080.
* Pyridoxal <=> Pyridoxine. Pyridoxine + Oxygen <=> Pyridoxal + Hydrogen peroxide (R01711, EC 1.4.3.5). Catalysed by pyridoxamine 5'-phosphate oxidase: VU15_06080.
* (R)-S-Lactoylglutathione <=> (R)-Lactate. (R)-S-Lactoylglutathione + H2O <=> Glutathione + (R)-Lactate (R01736, EC 3.1.2.6). Catalysed by hydroxyacylglutathione hydrolase: VU15_08770.
* O-Acetyl-L-homoserine <=> L-Homoserine. Acetyl-CoA + L-Homoserine <=> CoA + O-Acetyl-L-homoserine (R01776, EC 2.3.1.31). Catalysed by homoserine O-succinyltransferase/O-acetyltransferase: VU15_02165.
* D-Glucosamine <=> D-Glucosamine 6-phosphate. ATP + D-Glucosamine <=> ADP + D-Glucosamine 6-phosphate (R01961, EC 2.7.1.1). Catalysed by hexokinase: VU15_10950.
* O-Acetyl-L-homoserine <=> L-Homocysteine. O-Acetyl-L-homoserine + Thiosulfate + Thioredoxin + H+ <=> L-Homocysteine + Sulfite + Thioredoxin disulfide + Acetate (R02026). Catalysed by O-acetylhomoserine (thiol)-lyase: VU15_04245, VU15_05845, VU15_15870.
* Propane-1,2-diol <=> (S)-Lactaldehyde. Propane-1,2-diol + NAD+ <=> (S)-Lactaldehyde + NADH + H+ (R02257, EC 1.1.1.77). Catalysed by lactaldehyde reductase: VU15_00610.
* Nicotinamide-beta-riboside <=> Nicotinamide. Nicotinamide-beta-riboside + Orthophosphate <=> Nicotinamide + alpha-D-Ribose 1-phosphate (R02294, EC 2.4.2.1). Catalysed by purine-nucleoside phosphorylase: VU15_15455.
* Nicotinamide-beta-riboside <=> Nicotinamide D-ribonucleotide. Nicotinamide D-ribonucleotide + H2O <=> Nicotinamide-beta-riboside + Orthophosphate (R02323, EC 3.1.3.5). Catalysed by 5'-nucleotidase: VU15_01995; 5'/3'-nucleotidase: VU15_03220.
* Nicotinamide D-ribonucleotide <=> NAD+. NAD+ + H2O <=> AMP + Nicotinamide D-ribonucleotide (R00103, EC 3.6.1.22). Catalysed by NAD+ diphosphatase: VU15_06235.
* Nicotinamide D-ribonucleotide <=> NAD+. ATP + Nicotinamide D-ribonucleotide <=> Diphosphate + NAD+ (R00137, EC 2.7.7.18). Catalysed by nicotinate-nucleotide adenylyltransferase: VU15_16605.
* L-Rhamnulose <=> L-Rhamnulose 1-phosphate. ATP + L-Rhamnulose <=> ADP + L-Rhamnulose 1-phosphate (R03014, EC 2.7.1.5). Catalysed by rhamnulokinase: VU15_00620.
* Deoxycytidine <=> Deoxyuridine. Deoxycytidine + H2O <=> Deoxyuridine + Ammonia (R02485, EC 3.5.4.5). Catalysed by cytidine deaminase: VU15_06260.
* Deoxyuridine <=> dUMP. ATP + Deoxyuridine <=> ADP + dUMP (R02099, EC 2.7.1.21). Catalysed by thymidine kinase: VU15_02585.
* Deoxyuridine <=> dUMP. dUMP + H2O <=> Deoxyuridine + Orthophosphate (R02102, EC 3.1.3.5, 3.1.3.-). Catalysed by 5'-nucleotidase: VU15_01995; 5'/3'-nucleotidase: VU15_03220; pyrimidine 5'-nucleotidase: VU15_02605.
* Deoxyuridine <=> Uracil. Deoxyuridine + Orthophosphate <=> Uracil + 2-Deoxy-D-ribose 1-phosphate (R02484, EC 2.4.2.3, 2.4.2.1). Catalysed by uridine phosphorylase: VU15_05115; purine-nucleoside phosphorylase: VU15_15455.
* (R)-S-Lactoylglutathione <=> Methylglyoxal. (R)-S-Lactoylglutathione <=> Glutathione + Methylglyoxal (R02530, EC 4.4.1.5). Catalysed by lactoylglutathione lyase: VU15_06065, VU15_10525.
* beta-D-Fructose 6-phosphate <=> alpha-D-Glucose 6-phosphate. alpha-D-Glucose 6-phosphate <=> beta-D-Fructose 6-phosphate (R02740, EC 5.3.1.9). Catalysed by glucose-6-phosphate isomerase: VU15_17100.
* 2-Deoxy-D-ribose 5-phosphate <=> D-Glyceraldehyde 3-phosphate. 2-Deoxy-D-ribose 5-phosphate <=> D-Glyceraldehyde 3-phosphate + Acetaldehyde (R01066, EC 4.1.2.4). Catalysed by deoxyribose-phosphate aldolase: VU15_00095.
* 3-Oxoacyl-[acyl-carrier protein] <=> (3R)-3-Hydroxyacyl-[acyl-carrier protein]. (3R)-3-Hydroxyacyl-[acyl-carrier protein] + NADP+ <=> 3-Oxoacyl-[acyl-carrier protein] + NADPH + H+ (R02767, EC 1.1.1.100). Catalysed by 3-oxoacyl-[acyl-carrier protein] reductase: VU15_05980, VU15_18910.
* (3R)-3-Hydroxyacyl-[acyl-carrier protein] <=> trans-2,3-Dehydroacyl-[acyl-carrier protein]. (3R)-3-Hydroxyacyl-[acyl-carrier protein] <=> trans-2,3-Dehydroacyl-[acyl-carrier protein] + H2O (R10208, EC 4.2.1.59). Catalysed by UDP-3-O-[3-hydroxymyristoyl] N-acetylglucosamine deacetylase / 3-hydroxyacyl-[acyl-carrier-protein] dehydratase: VU15_03840.
* UDP-N-acetylmuramoyl-L-alanine <=> UDP-N-acetylmuramoyl-L-alanyl-D-glutamate. ATP + UDP-N-acetylmuramoyl-L-alanine + D-Glutamate <=> ADP + Orthophosphate + UDP-N-acetylmuramoyl-L-alanyl-D-glutamate (R02783, EC 6.3.2.9). Catalysed by UDP-N-acetylmuramoylalanine--D-glutamate ligase: VU15_00875.
* UDP-N-acetylmuramoyl-L-alanyl-gamma-D-glutamyl-L-lysine <=> UDPMurNAc(oyl-L-Ala-D-gamma-Glu-L-Lys-D-Ala-D-Ala). ATP + UDP-N-acetylmuramoyl-L-alanyl-gamma-D-glutamyl-L-lysine + D-Alanyl-D-alanine <=> ADP + Orthophosphate + UDPMurNAc(oyl-L-Ala-D-gamma-Glu-L-Lys-D-Ala-D-Ala) (R04573, EC 6.3.2.10). Catalysed by Alr-MurF fusion protein: VU15_03790; UDP-N-acetylmuramoyl-tripeptide--D-alanyl-D-alanine ligase: VU15_01505.
* UDPMurNAc(oyl-L-Ala-D-gamma-Glu-L-Lys-D-Ala-D-Ala) <=> MurAc(oyl-L-Ala-D-gamma-Glu-L-Lys-D-Ala-D-Ala)-diphospho-undecaprenol. UDPMurNAc(oyl-L-Ala-D-gamma-Glu-L-Lys-D-Ala-D-Ala) + di-trans,poly-cis-Undecaprenyl phosphate <=> UMP + MurAc(oyl-L-Ala-D-gamma-Glu-L-Lys-D-Ala-D-Ala)-diphospho-undecaprenol (R05629, EC 2.7.8.13). Catalysed by phospho-N-acetylmuramoyl-pentapeptide-transferase: VU15_00880.
* MurAc(oyl-L-Ala-D-gamma-Glu-L-Lys-D-Ala-D-Ala)-diphospho-undecaprenol <=> Undecaprenyl-diphospho-N-acetylmuramoyl-(N-acetylglucosamine)-L-alanyl-gamma-D-glutamyl-L-lysyl-D-alanyl-D-alanine. MurAc(oyl-L-Ala-D-gamma-Glu-L-Lys-D-Ala-D-Ala)-diphospho-undecaprenol + UDP-N-acetyl-alpha-D-glucosamine <=> Undecaprenyl-diphospho-N-acetylmuramoyl-(N-acetylglucosamine)-L-alanyl-gamma-D-glutamyl-L-lysyl-D-alanyl-D-alanine + UDP (R05662, EC 2.4.1.227). Catalysed by UDP-N-acetylglucosamine--N-acetylmuramyl-(pentapeptide) pyrophosphoryl-undecaprenol N-acetylglucosamine transferase: VU15_00865.
* XTP <=> Xanthosine 5'-phosphate. XTP + H2O <=> Xanthosine 5'-phosphate + Diphosphate (R02720, EC 3.6.1.66). Catalysed by XTP/dITP diphosphohydrolase: VU15_21295.
* Pantetheine <=> Pantetheine 4'-phosphate. ATP + Pantetheine <=> ADP + Pantetheine 4'-phosphate (R02971, EC 2.7.1.33). Catalysed by type III pantothenate kinase: VU15_04605.
* UDP-N-acetylmuramoyl-L-alanine <=> UDP-N-acetylmuramate. ATP + UDP-N-acetylmuramate + L-Alanine <=> ADP + Orthophosphate + UDP-N-acetylmuramoyl-L-alanine (R03193, EC 6.3.2.8). Catalysed by UDP-N-acetylmuramate--alanine ligase: VU15_00860.
* 2-Carboxy-2,5-dihydro-5-oxofuran-2-acetate <=> 2-Oxo-2,3-dihydrofuran-5-acetate. 2-Carboxy-2,5-dihydro-5-oxofuran-2-acetate <=> 2-Oxo-2,3-dihydrofuran-5-acetate + CO2 (R03470, EC 4.1.1.44). Catalysed by 4-carboxymuconolactone decarboxylase: VU15_08145, VU15_08990, VU15_19940.
* 2',3'-Cyclic AMP <=> 3'-AMP. 2',3'-Cyclic AMP + H2O <=> 3'-AMP (R03537, EC 3.1.4.16). Catalysed by 2',3'-cyclic-nucleotide 2'-phosphodiesterase / 3'-nucleotidase: VU15_07685.
* 3'-AMP <=> Adenosine. 3'-AMP + H2O <=> Adenosine + Orthophosphate (R01562, EC 3.1.3.6). Catalysed by 2',3'-cyclic-nucleotide 2'-phosphodiesterase / 3'-nucleotidase: VU15_07685; 5'/3'-nucleotidase: VU15_03220.
* 2',3'-Cyclic UMP <=> 3'-UMP. 2',3'-Cyclic UMP + H2O <=> 3'-UMP (R03538, EC 3.1.4.16). Catalysed by 2',3'-cyclic-nucleotide 2'-phosphodiesterase / 3'-nucleotidase: VU15_07685.
* 3'-UMP <=> Uridine. 3'-UMP + H2O <=> Uridine + Orthophosphate (R01877, EC 3.1.3.6). Catalysed by 2',3'-cyclic-nucleotide 2'-phosphodiesterase / 3'-nucleotidase: VU15_07685; 5'/3'-nucleotidase: VU15_03220.
* Carbamate <=> Carbamoyl phosphate. ATP + Carbamate <=> ADP + Carbamoyl phosphate (R01395, EC 6.3.5.5). Catalysed by carbamoyl-phosphate synthase large subunit: VU15_11835, VU15_18160; carbamoyl-phosphate synthase small subunit: VU15_11840.
* D-Allose 6-phosphate <=> D-Allulose 6-phosphate (R09030, EC 5.3.1.6). Catalysed by ribose 5-phosphate isomerase B: VU15_06970.
* L-Selenocysteine <=> L-Alanine + Hydrogen selenide. L-Selenocysteine + Reduced acceptor <=> Hydrogen selenide + L-Alanine + Acceptor (R03599, EC 4.4.1.16). Catalysed by cysteine desulfurase / selenocysteine lyase: VU15_00685.
* Glutaminyl-tRNA <=> L-Glutamine. ATP + L-Glutamine + tRNA(Gln) <=> AMP + Diphosphate + Glutaminyl-tRNA (R03652, EC 6.1.1.18). Catalysed by glutaminyl-tRNA synthetase: VU15_12410.
* L-Glutamyl-tRNA(Gln) <=> L-Glutamate. ATP + L-Glutamate + tRNA(Gln) <=> AMP + Diphosphate + L-Glutamyl-tRNA(Gln) (R03651, EC 6.1.1.24). Catalysed by nondiscriminating glutamyl-tRNA synthetase: VU15_19410.
* 2',3'-Cyclic CMP <=> 3'-CMP. 2',3'-Cyclic CMP + H2O <=> 3'-CMP (R03929, EC 3.1.4.16). Catalysed by 2',3'-cyclic-nucleotide 2'-phosphodiesterase / 3'-nucleotidase: VU15_07685.
* 3'-CMP <=> Cytidine. 3'-CMP + H2O <=> Cytidine + Orthophosphate (R02370, EC 3.1.3.6). Catalysed by 2',3'-cyclic-nucleotide 2'-phosphodiesterase / 3'-nucleotidase: VU15_07685; 5'/3'-nucleotidase: VU15_03220.
* 2-Aminoethylphosphonate <=> Phosphonoacetaldehyde. 2-Aminoethylphosphonate + Pyruvate <=> Phosphonoacetaldehyde + L-Alanine (R04152, EC 2.6.1.37). Catalysed by 2-aminoethylphosphonate-pyruvate transaminase: VU15_16540.
* Globoside <=> alpha-D-Galactosyl-(1->4)-beta-D-galactosyl-(1->4)-beta-D-glucosyl-(1<->1)-ceramide. alpha-D-Galactosyl-(1->4)-beta-D-galactosyl-(1->4)-beta-D-glucosyl-(1<->1)-ceramide + N-Acetyl-D-galactosamine <=> Globoside + H2O (R04184, EC 3.2.1.52). Catalysed by hexosaminidase: VU15_01210, VU15_03045, VU15_04445, VU15_07365, VU15_07375, VU15_09255, VU15_13910, VU15_13925, VU15_17140, VU15_19595.
* alpha-D-Galactosyl-(1->4)-beta-D-galactosyl-(1->4)-beta-D-glucosyl-(1<->1)-ceramide <=> Lactosylceramide. alpha-D-Galactosyl-(1->4)-beta-D-galactosyl-(1->4)-beta-D-glucosyl-(1<->1)-ceramide + H2O <=> D-Galactose + Lactosylceramide (R03618, EC 3.2.1.22). Catalysed by alpha-galactosidase: VU15_00770, VU15_01925, VU15_06225, VU15_20345.
* N-Acetyl-D-galactosaminyl-(N-acetylneuraminyl)-D-galactosyl-D-glucosylceramide <=> GM3. N-Acetyl-D-galactosaminyl-(N-acetylneuraminyl)-D-galactosyl-D-glucosylceramide + H2O <=> GM3 + N-Acetyl-D-galactosamine (R04586, EC 3.2.1.52). Catalysed by hexosaminidase: VU15_01210, VU15_03045, VU15_04445, VU15_07365, VU15_07375, VU15_09255, VU15_13910, VU15_13925, VU15_17140, VU15_19595.
* GM3 <=> Lactosylceramide. Lactosylceramide + N-Acetylneuraminate <=> GM3 + H2O (R03491, EC 3.2.1.18). Catalysed by sialidase-1: VU15_07340, VU15_17645, VU15_19555.
* L-Selenocystathionine <=> Selenohomocysteine. L-Selenocystathionine + H2O <=> Selenohomocysteine + Ammonia + Pyruvate (R04941, EC 4.4.1.13). Catalysed by cysteine-S-conjugate beta-lyase: VU15_04240, VU15_08965.
* L-Selenomethionine <=> Selenomethionyl-tRNA(Met). ATP + L-Selenomethionine + tRNA(Met) <=> AMP + Diphosphate + Selenomethionyl-tRNA(Met) (R04773, EC 6.1.1.10). Catalysed by methionyl-tRNA synthetase: VU15_20875.
* GA2 <=> Lactosylceramide. GA2 + H2O <=> Lactosylceramide + N-Acetyl-D-galactosamine (R03492, EC 3.2.1.52). Catalysed by hexosaminidase: VU15_01210, VU15_03045, VU15_04445, VU15_07365, VU15_07375, VU15_09255, VU15_13910, VU15_13925, VU15_17140, VU15_19595.
* 2',3'-Cyclic GMP <=> Guanosine 3'-phosphate. 2',3'-Cyclic GMP + H2O <=> Guanosine 3'-phosphate (R05135, EC 3.1.4.16). Catalysed by 2',3'-cyclic-nucleotide 2'-phosphodiesterase / 3'-nucleotidase: VU15_07685.
* Guanosine 3'-phosphate <=> Guanosine. Guanosine 3'-phosphate + H2O <=> Guanosine + Orthophosphate (R02148, EC 3.1.3.6). Catalysed by 2',3'-cyclic-nucleotide 2'-phosphodiesterase / 3'-nucleotidase: VU15_07685; 5'/3'-nucleotidase: VU15_03220.
* L-Allothreonine <=> Glycine. L-Allothreonine <=> Glycine + Acetaldehyde (R06171, EC 4.1.2.48). Catalysed by threonine aldolase: VU15_15115.
* (R)-Lipoate <=> Lipoyl-AMP. ATP + (R)-Lipoate <=> Diphosphate + Lipoyl-AMP (R07770, EC 6.3.1.20). Catalysed by lipoate---protein ligase: VU15_06845.
* Linamarin <=> Acetone cyanohydrin. Linamarin + H2O <=> Acetone cyanohydrin + beta-D-Glucose (R10040, EC 3.2.1.21). Catalysed by beta-glucosidase: VU15_00975, VU15_01260, VU15_03505, VU15_03545, VU15_03990, VU15_13020, VU15_17150, VU15_20240.
* Propan-2-ol <=> Acetone. Propan-2-ol + NAD+ <=> Acetone + NADH + H+ (R10703, EC 1.1.1.-). Catalysed by alcohol dehydrogenase: VU15_05555.
* L-Allothreonine <=> L-2-Amino-3-oxobutanoic acid. L-Allothreonine + NADP+ <=> L-2-Amino-3-oxobutanoic acid + NADPH + H+ (R10851, EC 1.1.1.381). Catalysed by 3-hydroxy acid dehydrogenase / malonic semialdehyde reductase: VU15_07020.
* (S)-2-Aminobutanoate <=> 2-Oxobutanoate. (S)-2-Aminobutanoate + 2-Oxoglutarate <=> 2-Oxobutanoate + L-Glutamate (R10991, EC 2.6.1.42). Catalysed by branched-chain amino acid aminotransferase: VU15_17980.
* (R)-Lipoate <=> Enzyme N6-(lipoyl)lysine. ATP + (R)-Lipoate + [Lipoyl-carrier protein]-L-lysine <=> Protein N6-(lipoyl)lysine + AMP + Diphosphate (R11143, EC 6.3.1.20). Catalysed by lipoate---protein ligase: VU15_06845.
* H. pylori KDO2-lipid IVA <=> Stearoyl-KDO2-lipid IVA. Octadecanoyl-[acyl-carrier protein] + H. pylori KDO2-lipid IVA <=> Stearoyl-KDO2-lipid IVA + Acyl-carrier protein (R12193, EC 2.3.1.-). Catalysed by Kdo2-lipid IVA lauroyltransferase/acyltransferase: VU15_17225.
* (R)-Lipoate <=> Lipoylprotein. ATP + (R)-Lipoate + Glycine cleavage system H <=> Lipoylprotein + AMP + Diphosphate (R12433, EC 6.3.1.20). Catalysed by lipoate---protein ligase: VU15_06845.
* Dihydrolipoate <=> Dihydrolipoyl-AMP. ATP + Dihydrolipoate <=> Dihydrolipoyl-AMP + Diphosphate (R12434). Catalysed by lipoate---protein ligase: VU15_06845.
* Daidzin <=> Daidzein. Daidzin + H2O <=> Daidzein + beta-D-Glucose (R13051, EC 3.2.1.21). Catalysed by beta-glucosidase: VU15_00975, VU15_01260, VU15_03505, VU15_03545, VU15_03990, VU15_13020, VU15_17150, VU15_20240.
* Acyl-[acyl-carrier protein] + Malonyl-[acyl-carrier protein] <=> 3-Oxoacyl-[acyl-carrier protein] + CO2 + Acyl-carrier protein (R02768, EC 2.3.1.179). Catalysed by 3-oxoacyl-[acyl-carrier-protein] synthase II: VU15_00435.

Other genes on the map
* VU15_09450: ATP F0F1 synthase subunit alpha [K02111; EC 7.1.2.2, 7.2.2.1]
* VU15_09415: ATP synthase subunit beta [K02112; EC 7.1.2.2, 7.2.2.1]
* VU15_09445: ATP synthase F0F1 subunit delta [K02113]
* VU15_09420: ATP synthase subunit epsilon [K02114]
* VU15_09455: ATP F0F1 synthase subunit gamma [K02115]
* VU15_12280: ATP synthase subunit E [K02121]
* VU15_12255: ATP synthase subunit I [K02123]
* VU15_12250: ATP synthase subunit K [K02124]
* nagB (VU15_04210): glucosamine-6-phosphate deaminase [K02564; EC 3.5.99.6]
* VU15_13270: glucosamine-6-phosphate deaminase [K02564; EC 3.5.99.6]
* VU15_00890: penicillin-binding protein [K03587; EC 3.4.16.4]
* VU15_08095: peptidoglycan transglycosylase [K03814; EC 2.4.99.28]
* VU15_06745: NADH dehydrogenase [K03885; EC 1.6.5.9]
* VU15_09665: penicillin-binding protein [K05366; EC 2.4.99.28, 3.4.16.4]
* VU15_05885: penicillin-binding protein [K05367; EC 2.4.99.28]
* VU15_18820: penicillin-binding protein [K05515; EC 3.4.16.4]
* VU15_12005: quinol oxidase [K05908; EC 1.8.5.2]
* VU15_21420: peptidase M15 [K07259; EC 3.4.16.4, 3.4.21.-]
* VU15_21205: NAD-dependent dehydratase [K28561; EC 1.-.-.-]
* VU15_11550: L-rhamnose mutarotase [K29028; EC 5.1.3.29]

Modules complete in this genome
* Lysine biosynthesis, DAP dehydrogenase pathway, aspartate => lysine (M00526)
* Lysine biosynthesis, DAP aminotransferase pathway, aspartate => lysine (M00527)
* Valine/isoleucine biosynthesis, pyruvate => valine / 2-oxobutanoate => isoleucine (M00019)
* Serine biosynthesis, glycerate-3P => serine (M00020)
* Cysteine biosynthesis, serine => cysteine (M00021)
* Tryptophan biosynthesis, chorismate => tryptophan (M00023)
* Tetrahydrofolate biosynthesis, GTP => THF (M00126)
* Histidine biosynthesis, PRPP => histidine (M00026)
* Adenine ribonucleotide biosynthesis, IMP => ADP,ATP (M00049)
* Guanine ribonucleotide biosynthesis, IMP => GDP,GTP (M00050)
* De novo pyrimidine biosynthesis, glutamine (+ PRPP) => UMP (M00051)
* Pyrimidine ribonucleotide biosynthesis, UMP => UDP/UTP,CDP/CTP (M00052)
* Deoxyribonucleotide biosynthesis, ADP/GDP/CDP/UDP => dATP/dGTP/dCTP/dUTP (M00053)
* beta-Oxidation, acyl-CoA synthesis (M00086)
* CMP-KDO biosynthesis, ribulose-5P => CMP-KDO (M00063)
* C1-unit interconversion, prokaryotes (M00140)
* Histidine degradation, histidine => N-formiminoglutamate => glutamate (M00045)
* Citrate cycle, first carbon oxidation, oxaloacetate => 2-oxoglutarate (M00010)
* Citrate cycle, second carbon oxidation, 2-oxoglutarate => oxaloacetate (M00011)
* Glycolysis, core module involving three-carbon compounds (M00002)
* Pentose phosphate pathway (Pentose phosphate cycle) (M00004)
* PRPP biosynthesis, ribose-5P => PRPP (M00005)
* Pentose phosphate pathway, oxidative phase, glucose-6P => ribulose-5P (M00006)
* Glycolysis (Embden-Meyerhof pathway), glucose => pyruvate (M00001)
* NAD biosynthesis, aspartate => quinolinate => NAD (M00115)
* Pantothenate biosynthesis, valine/L-aspartate => pantothenate (M00119)
* Pentose phosphate pathway, non-oxidative phase, fructose-6P => ribose-5P (M00007)
* Citrate cycle (TCA cycle, Krebs cycle) (M00009)
* Proline biosynthesis, glutamate => proline (M00015)
* Coenzyme A biosynthesis, pantothenate => CoA (M00120)
* Cobalamin biosynthesis, cobyrinate a,c-diamide => cobalamin (M00122)
* Biotin biosynthesis, pimeloyl-ACP/CoA => biotin (M00123)
* Glycine cleavage system (M00621)
* F-type ATPase, prokaryotes and chloroplasts (M00157)
* Phosphate acetyltransferase-acetate kinase pathway, acetyl-CoA => acetate (M00579)
* Fatty acid biosynthesis, elongation (M00083)
* Pyruvate oxidation, pyruvate => acetyl-CoA (M00307)
* Phosphatidylethanolamine (PE) biosynthesis, PA => PS => PE (M00093)
* CAM (Crassulacean acid metabolism), light (M00169)
* Glycogen degradation, glycogen => glucose-6P (M00855)
* dTDP-L-Rha biosynthesis, Glc-1P => dTDP-L-Rha (M00793)
* Lipoic acid biosynthesis, plants and bacteria, octanoyl-ACP => dihydrolipoyl-E2/H (M00881)
* UDP-L-FucNAc biosynthesis, UDP-GlcNAc => UDP-L-FucNAc (M00923)
* GDP-L-Fuc biosynthesis, GDP-Man => GDP-L-Fuc (M01016)
* PreQ1 biosynthesis, GTP => 7-Aminomethyl-7-deazaguanine (M00988)
* UDP-GlcA/GalA biosynthesis, UDP-Glc => UDP-GlcA => UDP-GalA (M00999)
* GDP-D-Rha4N biosynthesis, Fru-6P => GDP-D-Rha4N (M01006)
* UDP-ManNAcA biosynthesis, UDP-GlcNAc => UDP-ManNAcA (M01014)
* GDP-Man biosynthesis, Man => GDP-Man (M01015)
* GDP-L-Fuc biosynthesis, L-Fuc => GDP-L-Fuc (M01001)
* GDP-Man biosynthesis, Fru-6P => GDP-Man (M01000)

Related pathways
* Glycolysis / Gluconeogenesis; Citrate cycle (TCA cycle); Pentose phosphate pathway; Pentose and glucuronate interconversions; Fructose and mannose metabolism; Galactose metabolism; Ascorbate and aldarate metabolism; Fatty acid biosynthesis; Secondary bile acid biosynthesis; Ubiquinone and other terpenoid-quinone biosynthesis; Oxidative phosphorylation; Arginine biosynthesis; Purine metabolism; Pyrimidine metabolism; Alanine, aspartate and glutamate metabolism; Glycine, serine and threonine metabolism; Monobactam biosynthesis; Cysteine and methionine metabolism; Valine, leucine and isoleucine degradation; Valine, leucine and isoleucine biosynthesis; Lysine biosynthesis; Lysine degradation; Arginine and proline metabolism; Carbapenem biosynthesis; Histidine metabolism; Tyrosine metabolism; Phenylalanine metabolism; Benzoate degradation; Tryptophan metabolism; Phenylalanine, tyrosine and tryptophan biosynthesis; Novobiocin biosynthesis; beta-Alanine metabolism; Taurine and hypotaurine metabolism; Phosphonate and phosphinate metabolism; Selenocompound metabolism; Cyanoamino acid metabolism; D-Amino acid metabolism; Glutathione metabolism; Starch and sucrose metabolism; Other glycan degradation; Amino sugar and nucleotide sugar metabolism; Streptomycin biosynthesis; Polyketide sugar unit biosynthesis; Neomycin, kanamycin and gentamicin biosynthesis; Acarbose and validamycin biosynthesis; Lipopolysaccharide biosynthesis; O-Antigen nucleotide sugar biosynthesis; Exopolysaccharide biosynthesis; Peptidoglycan biosynthesis; Teichoic acid biosynthesis; Glycerolipid metabolism; Inositol phosphate metabolism; Glycerophospholipid metabolism; Sphingolipid metabolism; Pyruvate metabolism; Glyoxylate and dicarboxylate metabolism; Propanoate metabolism; Butanoate metabolism; C5-Branched dibasic acid metabolism; One carbon pool by folate; Methane metabolism; Carbon fixation by Calvin cycle; Other carbon fixation pathways; Thiamine metabolism; Riboflavin metabolism; Vitamin B6 metabolism; Nicotinate and nicotinamide metabolism; Pantothenate and CoA biosynthesis; Biotin metabolism; Lipoic acid metabolism; Folate biosynthesis; Porphyrin metabolism; Terpenoid backbone biosynthesis; Nitrogen metabolism; Sulfur metabolism; Degradation of flavonoids; Biosynthesis of various plant secondary metabolites; Biosynthesis of vancomycin group antibiotics
